# Sulfur relay system - Pseudomonas putida HB3267
KEGG pathway ppuh04122
Organism: Pseudomonas putida HB3267 (Prokaryotes > Bacteria > other Gammaproteobacteria > Pseudomonas)
Derived from the reference map by orthology, which does not show that the pathway is active here.
Class: Genetic Information Processing > Folding, sorting and degradation

Interactions and regulation (reference wiring, genes placed by orthology):
  Key: -> activation, -| inhibition, => induced expression, =| repressed expression, --- binding, -+- dissociation, ..> indirect effect, -/- lost interaction, ... state change.
  B479_04705 [iscS]/B479_16325 [iscS] -> B479_24000 [TST]/B479_25060 [TST]
  B479_04705 [iscS]/B479_16325 [iscS] -> B479_08200 [tusA]/B479_20225 [tusA]
  B479_08200 [tusA]/B479_20225 [tusA] -> B479_16930 [tusD]
  B479_16930 [tusD] -> B479_16935 [tusC]; B479_16945 [tusE]
  B479_16945 [tusE] -> mnmA (binding/association)
  B479_22125 [moaD] --- B479_04170 [moeB]
  B479_04705 [iscS]/B479_16325 [iscS] -> B479_04170 [moeB]
  B479_16940 [tusB] -> B479_16935 [tusC]
  B479_04705 [iscS]/B479_16325 [iscS] -> B479_24705 [thiI]

Genes:
  B479_04705: cysteine desulfurase [K04487; EC 2.8.1.7]
  B479_16325: class V aminotransferase [K04487; EC 2.8.1.7]
  B479_24000: rhodanese domain-containing protein [K01011; EC 2.8.1.1, 2.8.1.2]
  B479_25060: rhodanese domain-containing protein [K01011; EC 2.8.1.1, 2.8.1.2]
  B479_08200: sulfur transfer protein SirA [K04085; EC 2.8.1.-]
  B479_20225: SirA family protein [K04085; EC 2.8.1.-]
  B479_16940: sulfur relay protein TusB/DsrH [K07237]
  B479_16935: sulfur relay protein TusC [K07236]
  B479_16930: sulfur transfer complex subunit TusD [K07235; EC 2.8.1.-]
  B479_16945: hypothetical protein [K11179; EC 2.8.1.-]
  mnmA (B479_17035): tRNA-specific 2-thiouridylase MnmA [K00566; EC 2.8.1.13]
  moaA (B479_19675): molybdenum cofactor biosynthesis protein A [K03639; EC 4.1.99.22]
  B479_07525: molybdenum cofactor synthesis domain-containing protein [K03639; EC 4.1.99.22]
  B479_22125: molybdopterin converting factor subunit 1 [K03636]
  B479_04170: molybdopterin biosynthesis protein MoeB [K21029; EC 2.7.7.80]
  moaC (B479_22130): molybdenum cofactor biosynthesis protein MoaC [K03637; EC 4.6.1.17]
  B479_19685: molybdenum cofactor biosynthesis protein B [K03638; EC 2.7.7.75]
  B479_08235: molybdenum cofactor biosynthesis protein B [K03638; EC 2.7.7.75]
  B479_24705: tRNA s(4)U8 sulfurtransferase [K03151; EC 2.8.1.4]
  B479_24995: sulfur carrier protein ThiS [K03154]
